One subsystem of Path2Models BMID000000141078, a genome-scale metabolic model of Sanguibacter keddieii (strain ATCC 51767 / DSM 10542 / NCFB 3025 / ST-74): 2 reactions and 6 genes.
The model assigns no subsystems; reactions are grouped by the KEGG pathway of their KEGG reaction, so a group may be only a fragment of its pathway. Arrows are two-way because the pipeline did not curate directions.

- H(+) + D-alanyl-D-alanine + ADP + phosphate ⇌ 2 D-alanine zwitterion + ATP in the intracellular. D-alanine:D-alanine ligase (ADP-forming) (EC 6.3.2.4), encoded by Sked_11160 or Sked_37970 or MetaCyc_GHD3_1113_MONOMER or MetaCyc_GHD3_3791_MONOMER.
- D-alanine zwitterion ⇌ L-alanine zwitterion in the intracellular. alanine racemase (EC 5.1.1.1), encoded by Sked_29250 or MetaCyc_GHD3_2920_MONOMER.

Genes: Sked_11160, Sked_37970, MetaCyc_GHD3_1113_MONOMER, MetaCyc_GHD3_3791_MONOMER, Sked_29250, MetaCyc_GHD3_2920_MONOMER

Subsystem: D-Alanine metabolism